Path2Models BMID000000142566: D-Glutamine and D-glutamate metabolism
Organism: Riemerella anatipestifer (strain RA-GD)
6 reactions and 8 genes.
The model assigns no subsystems; reactions are grouped by the KEGG pathway of their KEGG reaction, so a group may be only a fragment of its pathway. Arrows are two-way because the pipeline did not curate directions.

1. UDP-N-acetylmuramoyl-L-alanine:D-glutamate ligase(ADP-forming) (MNXR5205_i), EC 6.3.2.9
   H(+) + ADP + phosphate + UDP-N-acetylmuramoyl-L-alanyl-D-glutamate(4-) <=> UDP-N-acetylmuramoyl-L-alaninate(3-) + ATP + D-glutamate  (intracellular)
   Genes: RIA_1187

2. glutamate racemase (MNXR31606_i), EC 5.1.1.3
   L-glutamate <=> D-glutamate  (intracellular)
   Genes: RIA_1622

3. UDP-N-acetylmuramate:L-alanine ligase (ADP-forming) (MNXR55986_i), EC 6.3.2.8
   H(+) + UDP-N-acetylmuramoyl-L-alaninate(3-) + ADP + phosphate <=> ATP + L-alanine zwitterion + UDP-N-acetyl-alpha-D-muramate  (intracellular)
   Genes: RIA_1190

4. L-Glutamine amidohydrolase (MNXR32746_i), EC 1.4.1.13, 1.4.7.1, 3.5.1.2, 3.5.1.38, 4.3.3.6, 6.3.5.4, 6.3.5.5
   H2O + L-glutamine zwitterion <=> NH4(+) + L-glutamate  (intracellular)
   Genes: RIA_0945

5. L-Glutamate:NADP+ oxidoreductase (deaminating) (MNXR33333_i), EC 1.4.1.13, 1.4.1.2, 1.4.1.3, 1.4.1.4
   H2O + NADP(+) + L-glutamate <=> H(+) + NH4(+) + 2-oxoglutarate + NADPH  (intracellular)
   Genes: RIA_1416 or RIA_0031 or RIA_1101 or RIA_1567

6. L-glutamate:NAD+ oxidoreductase (deaminating) (MNXR32818_i), EC 1.4.1.2, 1.4.1.3, 1.4.1.4
   H2O + NAD(+) + L-glutamate <=> H(+) + NADH(2-) + NH4(+) + 2-oxoglutarate  (intracellular)
   Genes: RIA_1416 or RIA_0031 or RIA_1101 or RIA_1567